Enterobacter-Hormaechei (paromita98/RECONSTRUCTION-OF-GENOME-SCALE-METABOLIC-MODEL): glycogen degradation II
Organism: Enterobacter hormaechei
21 reactions and 6 genes.

- Ribose 1-phosphate <=> ribose-5-phosphate in the cytosol. D-Ribose 1,5-phosphomutase (EC 5.4.2.7, 2.7.5.6), encoded by NZ_CP035385_1_3083795_3082434 or NZ_CP035385_1_3094899_3093532 or NZ_CP035385_1_621219_622439.
- beta-D-Glucose + ATP => H+ + ADP + beta-D-Glucose 6-phosphate in the cytosol. ATP:beta-D-glucose 6-phosphotransferase (EC 2.7.1.1, 2.7.1.2), encoded by NZ_CP035385_1_3350915_3349953.
- Glucose-1-phosphate <=> beta-D-Glucose 6-phosphate in the cytosol. alpha-D-glucose 1,6-phosphomutase (EC 5.4.2.2, 2.7.5.1), encoded by NZ_CP035385_1_3083795_3082434 or NZ_CP035385_1_3094899_3093532.
- alpha-D-Hexose 1-phosphate <=> alpha-D-Hexose 6-phosphate in the cytosol. alpha-D-Hexose 1-phosphate 1,6-phosphomutase (EC 5.4.2.2, 2.7.5.1), encoded by NZ_CP035385_1_3083795_3082434 or NZ_CP035385_1_3094899_3093532.
- Phosphate + Starch => Glucose-1-phosphate + Amylose in the cytosol. 1,4-alpha-D-Glucan:orthophosphate alpha-D-glucosyltransferase (EC 2.4.1.1), encoded by NZ_CP035385_1_4444149_4441936 or NZ_CP035385_1_4453953_4451557.
- Glucose-1-phosphate <=> D-glucose-6-phosphate in the cytosol. alpha-D-Glucose 1-phosphate 1,6-phosphomutase (EC 5.4.2.2, 2.7.5.1), encoded by NZ_CP035385_1_3083795_3082434 or NZ_CP035385_1_3094899_3093532.
- Phosphate + branching glycogen <=> Glucose-1-phosphate + glycogen(n-1)branch in the cytosol. glycogen phosphorylase (EC 2.4.1.1), encoded by NZ_CP035385_1_4444149_4441936 or NZ_CP035385_1_4453953_4451557.
- Maltose + Amylotriose <=> D-Glucose + Maltotetraose in the cytosol. Amylomaltase (maltotriose) (EC 2.4.1.25, 2.4.1.3), no gene assigned.
- D-Glucose + ATP => H+ + ADP + D-glucose-6-phosphate in the cytosol. ATP:D-glucose 6-phosphotransferase (EC 2.7.1.1, 2.7.1.2), encoded by NZ_CP035385_1_3350915_3349953.
- Maltose + Maltotetraose <=> D-Glucose + Maltopentaose in the cytosol. Amylomaltase (maltotetraose) (EC 2.4.1.25, 2.4.1.3), no gene assigned.
- Maltose + Maltopentaose <=> D-Glucose + Maltohexaose in the cytosol. Amylomaltase (maltopentaose) (EC 2.4.1.25, 2.4.1.3), no gene assigned.
- Maltose + Maltohexaose <=> D-Glucose + Maltoheptaose in the cytosol. Amylomaltase (maltohexaose) (EC 2.4.1.25, 2.4.1.3), no gene assigned.
- Ribose 1-phosphate <=> alpha-D-Ribose 5-phosphate in the cytosol. D-Ribose 1,5-phosphomutase (EC 5.4.2.7, 2.7.5.6), encoded by NZ_CP035385_1_3083795_3082434 or NZ_CP035385_1_3094899_3093532 or NZ_CP035385_1_621219_622439.
- ATP + ALPHA-D-GLUCOSE => H+ + ADP + 6-O-phosphonato-alpha-D-glucopyranose in the cytosol. ATP:alpha-D-glucose 6-phosphotransferase (EC 2.7.1.1, 2.7.1.2), encoded by NZ_CP035385_1_3350915_3349953.
- Phosphate + Dextrin => Glucose-1-phosphate + Amylose in the cytosol. R06185 (EC 2.4.1.1), encoded by NZ_CP035385_1_4444149_4441936 or NZ_CP035385_1_4453953_4451557.
- 26 H2O + starch (n=27, 3xalpha1-6, 23xalpha1-4)-e0 => 27 D-Glucose in the extracellular space. gamma-amylase (exo, acting on n=27 starch) (EC 3.2.1.3), no gene assigned.
- Maltotridecaose-e0 + 12 H2O => 13 D-Glucose in the extracellular space. gamma-amylase (exo, acting on maltotridecaose) (EC 3.2.1.3), no gene assigned.
- 10 H2O + Maltoundecaose-e0 => 11 D-Glucose in the extracellular space. gamma-amylase (exo, acting on Maltoundecaose) (EC 3.2.1.3), no gene assigned.
- 7 H2O + Maltooctaose-e0 => 8 D-Glucose in the extracellular space. gamma-amylase (exo, acting on Maltooctaose) (EC 3.2.1.3), no gene assigned.
- 5 H2O + Maltohexaose-e0 => 6 D-Glucose in the extracellular space. gamma-amylase (exo, acting on Maltohexaose) (EC 3.2.1.3), no gene assigned.
- 18 H2O + starch (n=19, 3xalpha1-6, 15xalpha1-4)-e0 => 19 D-Glucose in the extracellular space. gamma-amylase (exo, acting on n=19 starch) (EC 3.2.1.3), no gene assigned.